Pseudomonas_E_sp_S8_bc07_testmultiplegenomes (TheMEMOLab/SalmonMicrobialGenomeAtlas_SMGA): Fatty Acid Degradation
Organism: an organism or community that the file does not name
12 reactions and 30 genes.
The model file names no subsystems; reactions are grouped by the subsystem or pathway that their identifiers have in BiGG, VMH, KEGG or MetaCyc, so a group may be only a fragment of its pathway.

1. Acetyl CoA acetyl CoA C acetyltransferase (R_rxn00178), EC 2.3.1.9
   2 Acetyl-CoA → CoA + Acetoacetyl-CoA  (cytosol)
   Genes: (Pseudomonas_E_sp._S8_bc07__testmultiplegenomes.RAST.CDS.2453 or Pseudomonas_E_sp._S8_bc07__testmultiplegenomes.RAST.CDS.1952 or Pseudomonas_E_sp._S8_bc07__testmultiplegenomes.RAST.CDS.2454) or (Pseudomonas_E_sp._S8_bc07__testmultiplegenomes.RAST.CDS.6818 or Pseudomonas_E_sp._S8_bc07__testmultiplegenomes.RAST.CDS.2453 or Pseudomonas_E_sp._S8_bc07__testmultiplegenomes.RAST.CDS.6553 or Pseudomonas_E_sp._S8_bc07__testmultiplegenomes.RAST.CDS.3705 or Pseudomonas_E_sp._S8_bc07__testmultiplegenomes.RAST.CDS.2454) or Pseudomonas_E_sp._S8_bc07__testmultiplegenomes.RAST.CDS.4564 or Pseudomonas_E_sp._S8_bc07__testmultiplegenomes.RAST.CDS.1176

2. S 3 Hydroxybutanoyl CoA NAD plus oxidoreductase (R_rxn01451), EC 1.1.1.211, 1.1.1.35
   NAD+ + (S)-3-Hydroxybutanoyl-CoA ⇌ H+ + NADH + Acetoacetyl-CoA  (cytosol)
   Genes: (Pseudomonas_E_sp._S8_bc07__testmultiplegenomes.RAST.CDS.2451 or Pseudomonas_E_sp._S8_bc07__testmultiplegenomes.RAST.CDS.6817 or Pseudomonas_E_sp._S8_bc07__testmultiplegenomes.RAST.CDS.2452 or Pseudomonas_E_sp._S8_bc07__testmultiplegenomes.RAST.CDS.4157) or (Pseudomonas_E_sp._S8_bc07__testmultiplegenomes.RAST.CDS.5997 or Pseudomonas_E_sp._S8_bc07__testmultiplegenomes.RAST.CDS.6817 or Pseudomonas_E_sp._S8_bc07__testmultiplegenomes.RAST.CDS.2451 or Pseudomonas_E_sp._S8_bc07__testmultiplegenomes.RAST.CDS.1727 or Pseudomonas_E_sp._S8_bc07__testmultiplegenomes.RAST.CDS.4157 or Pseudomonas_E_sp._S8_bc07__testmultiplegenomes.RAST.CDS.2452)

3. Palmitoyl CoA oxygen 2 oxidoreductase (R_rxn00946), EC 1.3.3.6, 1.3.8.9, 1.3.99.-
   H+ + FAD + Palmitoyl-CoA (n-C16:0CoA) ⇌ FADH2 + Trans-Hexadec-2-enoyl-CoA  (cytosol)
   Genes: Pseudomonas_E_sp._S8_bc07__testmultiplegenomes.RAST.CDS.1175 or (Pseudomonas_E_sp._S8_bc07__testmultiplegenomes.RAST.CDS.4199 or Pseudomonas_E_sp._S8_bc07__testmultiplegenomes.RAST.CDS.6436 or Pseudomonas_E_sp._S8_bc07__testmultiplegenomes.RAST.CDS.3012 or Pseudomonas_E_sp._S8_bc07__testmultiplegenomes.RAST.CDS.2358 or Pseudomonas_E_sp._S8_bc07__testmultiplegenomes.RAST.CDS.5678 or Pseudomonas_E_sp._S8_bc07__testmultiplegenomes.RAST.CDS.5393 or Pseudomonas_E_sp._S8_bc07__testmultiplegenomes.RAST.CDS.2582 or Pseudomonas_E_sp._S8_bc07__testmultiplegenomes.RAST.CDS.2583 or Pseudomonas_E_sp._S8_bc07__testmultiplegenomes.RAST.CDS.229 or Pseudomonas_E_sp._S8_bc07__testmultiplegenomes.RAST.CDS.6435 or Pseudomonas_E_sp._S8_bc07__testmultiplegenomes.RAST.CDS.4200)

4. Glutaryl CoA acceptor 2 3 oxidoreductase decarboxylating (R_rxn01802), EC 1.3.99.7
   H+ + FAD + Glutaryl-CoA mitochondria → CO2 + FADH2 + Crotonoyl-CoA  (cytosol)
   Genes: (Pseudomonas_E_sp._S8_bc07__testmultiplegenomes.RAST.CDS.4200 or Pseudomonas_E_sp._S8_bc07__testmultiplegenomes.RAST.CDS.6435 or Pseudomonas_E_sp._S8_bc07__testmultiplegenomes.RAST.CDS.229 or Pseudomonas_E_sp._S8_bc07__testmultiplegenomes.RAST.CDS.5678 or Pseudomonas_E_sp._S8_bc07__testmultiplegenomes.RAST.CDS.5393 or Pseudomonas_E_sp._S8_bc07__testmultiplegenomes.RAST.CDS.2583 or Pseudomonas_E_sp._S8_bc07__testmultiplegenomes.RAST.CDS.2582 or Pseudomonas_E_sp._S8_bc07__testmultiplegenomes.RAST.CDS.6436 or Pseudomonas_E_sp._S8_bc07__testmultiplegenomes.RAST.CDS.2358 or Pseudomonas_E_sp._S8_bc07__testmultiplegenomes.RAST.CDS.3012 or Pseudomonas_E_sp._S8_bc07__testmultiplegenomes.RAST.CDS.4199) or Pseudomonas_E_sp._S8_bc07__testmultiplegenomes.RAST.CDS.4317

5. Butanoyl CoA oxygen 2 oxidoreductase (R_rxn00872), EC 1.3.3.6, 1.3.8.1, 1.3.99.-
   FADH2 + Crotonoyl-CoA → H+ + FAD + Butanoyl-CoA  (cytosol)
   Genes: Pseudomonas_E_sp._S8_bc07__testmultiplegenomes.RAST.CDS.1175 or (Pseudomonas_E_sp._S8_bc07__testmultiplegenomes.RAST.CDS.5393 or Pseudomonas_E_sp._S8_bc07__testmultiplegenomes.RAST.CDS.5678 or Pseudomonas_E_sp._S8_bc07__testmultiplegenomes.RAST.CDS.2583 or Pseudomonas_E_sp._S8_bc07__testmultiplegenomes.RAST.CDS.2582 or Pseudomonas_E_sp._S8_bc07__testmultiplegenomes.RAST.CDS.4200 or Pseudomonas_E_sp._S8_bc07__testmultiplegenomes.RAST.CDS.6435 or Pseudomonas_E_sp._S8_bc07__testmultiplegenomes.RAST.CDS.229 or Pseudomonas_E_sp._S8_bc07__testmultiplegenomes.RAST.CDS.4199 or Pseudomonas_E_sp._S8_bc07__testmultiplegenomes.RAST.CDS.6436 or Pseudomonas_E_sp._S8_bc07__testmultiplegenomes.RAST.CDS.2358 or Pseudomonas_E_sp._S8_bc07__testmultiplegenomes.RAST.CDS.3012) or Pseudomonas_E_sp._S8_bc07__testmultiplegenomes.RAST.CDS.5135

6. S 3 Hydroxybutanoyl CoA hydro lyase (R_rxn02167), EC 4.2.1.-, 4.2.1.17, 4.2.1.55
   (S)-3-Hydroxybutanoyl-CoA → H2O + Crotonoyl-CoA  (cytosol)
   Genes: (Pseudomonas_E_sp._S8_bc07__testmultiplegenomes.RAST.CDS.1727 or Pseudomonas_E_sp._S8_bc07__testmultiplegenomes.RAST.CDS.6817 or Pseudomonas_E_sp._S8_bc07__testmultiplegenomes.RAST.CDS.2451 or Pseudomonas_E_sp._S8_bc07__testmultiplegenomes.RAST.CDS.5997 or Pseudomonas_E_sp._S8_bc07__testmultiplegenomes.RAST.CDS.2452 or Pseudomonas_E_sp._S8_bc07__testmultiplegenomes.RAST.CDS.4157) or (Pseudomonas_E_sp._S8_bc07__testmultiplegenomes.RAST.CDS.1174 or Pseudomonas_E_sp._S8_bc07__testmultiplegenomes.RAST.CDS.1173)

7. S 3 Hydroxybutanoyl CoA 3 epimerase (R_rxn02345), EC 5.1.2.3
   (S)-3-Hydroxybutanoyl-CoA ⇌ 3hbcoa_R  (cytosol)
   Genes: Pseudomonas_E_sp._S8_bc07__testmultiplegenomes.RAST.CDS.2451 or Pseudomonas_E_sp._S8_bc07__testmultiplegenomes.RAST.CDS.6817 or Pseudomonas_E_sp._S8_bc07__testmultiplegenomes.RAST.CDS.2452 or Pseudomonas_E_sp._S8_bc07__testmultiplegenomes.RAST.CDS.4157

8. Octanoyl CoA oxygen 2 oxidoreductase (R_rxn02679), EC 1.3.3.6, 1.3.99.-, 1.3.99.13
   H+ + FAD + Octanoyl-CoA (n-C8:0CoA) ⇌ FADH2 + Trans-Oct-2-enoyl-CoA  (cytosol)
   Genes: Pseudomonas_E_sp._S8_bc07__testmultiplegenomes.RAST.CDS.1175 or (Pseudomonas_E_sp._S8_bc07__testmultiplegenomes.RAST.CDS.4199 or Pseudomonas_E_sp._S8_bc07__testmultiplegenomes.RAST.CDS.6436 or Pseudomonas_E_sp._S8_bc07__testmultiplegenomes.RAST.CDS.2358 or Pseudomonas_E_sp._S8_bc07__testmultiplegenomes.RAST.CDS.3012 or Pseudomonas_E_sp._S8_bc07__testmultiplegenomes.RAST.CDS.5393 or Pseudomonas_E_sp._S8_bc07__testmultiplegenomes.RAST.CDS.5678 or Pseudomonas_E_sp._S8_bc07__testmultiplegenomes.RAST.CDS.2582 or Pseudomonas_E_sp._S8_bc07__testmultiplegenomes.RAST.CDS.2583 or Pseudomonas_E_sp._S8_bc07__testmultiplegenomes.RAST.CDS.4200 or Pseudomonas_E_sp._S8_bc07__testmultiplegenomes.RAST.CDS.6435 or Pseudomonas_E_sp._S8_bc07__testmultiplegenomes.RAST.CDS.229)

9. Lauroyl CoA acceptor 2 3 oxidoreductase (R_rxn02720), EC 1.3.3.6, 1.3.99.-, 1.3.99.13
   H+ + FAD + Dodecanoyl-CoA (n-C12:0CoA) ⇌ FADH2 + Trans-Dodec-2-enoyl-CoA  (cytosol)
   Genes: Pseudomonas_E_sp._S8_bc07__testmultiplegenomes.RAST.CDS.1175 or (Pseudomonas_E_sp._S8_bc07__testmultiplegenomes.RAST.CDS.4199 or Pseudomonas_E_sp._S8_bc07__testmultiplegenomes.RAST.CDS.3012 or Pseudomonas_E_sp._S8_bc07__testmultiplegenomes.RAST.CDS.2358 or Pseudomonas_E_sp._S8_bc07__testmultiplegenomes.RAST.CDS.6436 or Pseudomonas_E_sp._S8_bc07__testmultiplegenomes.RAST.CDS.2583 or Pseudomonas_E_sp._S8_bc07__testmultiplegenomes.RAST.CDS.2582 or Pseudomonas_E_sp._S8_bc07__testmultiplegenomes.RAST.CDS.5678 or Pseudomonas_E_sp._S8_bc07__testmultiplegenomes.RAST.CDS.5393 or Pseudomonas_E_sp._S8_bc07__testmultiplegenomes.RAST.CDS.229 or Pseudomonas_E_sp._S8_bc07__testmultiplegenomes.RAST.CDS.6435 or Pseudomonas_E_sp._S8_bc07__testmultiplegenomes.RAST.CDS.4200)

10. Tetradecanoyl CoA acceptor 2 3 oxidoreductase (R_rxn02803), EC 1.3.3.6, 1.3.99.-, 1.3.99.13
   H+ + FAD + Tetradecanoyl-CoA (n-C14:0CoA) ⇌ FADH2 + Trans-Tetradec-2-enoyl-CoA  (cytosol)
   Genes: Pseudomonas_E_sp._S8_bc07__testmultiplegenomes.RAST.CDS.229 or Pseudomonas_E_sp._S8_bc07__testmultiplegenomes.RAST.CDS.4200 or Pseudomonas_E_sp._S8_bc07__testmultiplegenomes.RAST.CDS.6435 or Pseudomonas_E_sp._S8_bc07__testmultiplegenomes.RAST.CDS.5678 or Pseudomonas_E_sp._S8_bc07__testmultiplegenomes.RAST.CDS.5393 or Pseudomonas_E_sp._S8_bc07__testmultiplegenomes.RAST.CDS.2583 or Pseudomonas_E_sp._S8_bc07__testmultiplegenomes.RAST.CDS.2582 or Pseudomonas_E_sp._S8_bc07__testmultiplegenomes.RAST.CDS.6436 or Pseudomonas_E_sp._S8_bc07__testmultiplegenomes.RAST.CDS.3012 or Pseudomonas_E_sp._S8_bc07__testmultiplegenomes.RAST.CDS.2358 or Pseudomonas_E_sp._S8_bc07__testmultiplegenomes.RAST.CDS.4199

11. Hexanoyl CoA acceptor 2 3 oxidoreductase (R_rxn03251), EC 1.3.3.6, 1.3.8.1, 1.3.99.-
   H+ + FAD + Hexanoyl-CoA (n-C6:0CoA) ⇌ FADH2 + Trans-Hex-2-enoyl-CoA  (cytosol)
   Genes: Pseudomonas_E_sp._S8_bc07__testmultiplegenomes.RAST.CDS.1175 or (Pseudomonas_E_sp._S8_bc07__testmultiplegenomes.RAST.CDS.3012 or Pseudomonas_E_sp._S8_bc07__testmultiplegenomes.RAST.CDS.2358 or Pseudomonas_E_sp._S8_bc07__testmultiplegenomes.RAST.CDS.6436 or Pseudomonas_E_sp._S8_bc07__testmultiplegenomes.RAST.CDS.4199 or Pseudomonas_E_sp._S8_bc07__testmultiplegenomes.RAST.CDS.229 or Pseudomonas_E_sp._S8_bc07__testmultiplegenomes.RAST.CDS.4200 or Pseudomonas_E_sp._S8_bc07__testmultiplegenomes.RAST.CDS.6435 or Pseudomonas_E_sp._S8_bc07__testmultiplegenomes.RAST.CDS.2582 or Pseudomonas_E_sp._S8_bc07__testmultiplegenomes.RAST.CDS.2583 or Pseudomonas_E_sp._S8_bc07__testmultiplegenomes.RAST.CDS.5678 or Pseudomonas_E_sp._S8_bc07__testmultiplegenomes.RAST.CDS.5393) or Pseudomonas_E_sp._S8_bc07__testmultiplegenomes.RAST.CDS.5135

12. Decanoyl CoA acceptor 2 3 oxidoreductase (R_rxn03253), EC 1.3.3.6, 1.3.99.-, 1.3.99.13
   H+ + FAD + Decanoyl-CoA (n-C10:0CoA) ⇌ FADH2 + Trans-Dec-2-enoyl-CoA  (cytosol)
   Genes: Pseudomonas_E_sp._S8_bc07__testmultiplegenomes.RAST.CDS.1175 or (Pseudomonas_E_sp._S8_bc07__testmultiplegenomes.RAST.CDS.2358 or Pseudomonas_E_sp._S8_bc07__testmultiplegenomes.RAST.CDS.3012 or Pseudomonas_E_sp._S8_bc07__testmultiplegenomes.RAST.CDS.6436 or Pseudomonas_E_sp._S8_bc07__testmultiplegenomes.RAST.CDS.4199 or Pseudomonas_E_sp._S8_bc07__testmultiplegenomes.RAST.CDS.4200 or Pseudomonas_E_sp._S8_bc07__testmultiplegenomes.RAST.CDS.6435 or Pseudomonas_E_sp._S8_bc07__testmultiplegenomes.RAST.CDS.229 or Pseudomonas_E_sp._S8_bc07__testmultiplegenomes.RAST.CDS.2583 or Pseudomonas_E_sp._S8_bc07__testmultiplegenomes.RAST.CDS.2582 or Pseudomonas_E_sp._S8_bc07__testmultiplegenomes.RAST.CDS.5678 or Pseudomonas_E_sp._S8_bc07__testmultiplegenomes.RAST.CDS.5393)